One subsystem of AGORA2 Yersinia enterocolitica IP2222, a genome-scale metabolic model of Yersinia enterocolitica IP2222, version 2.01: 10 reactions and 29 genes.

- Acetyl-CoA + L-glutamate -> N-acetyl-L-glutamate(2-) + CoA + H+ in the cytosol. N-acetylglutamate synthase (EC 2.3.1.1), encoded by WP_019078920.1 or YEPO36_RS02650.
- N(2)-acetyl-L-ornithine + H2O <-> Acetate + Ornithine in the cytosol. Acetylornithine deacetylase, reversible (EC 3.5.1.14, 3.5.1.16), encoded by (WP_019084399.1 or YEPO36_RS21935) or WP_019083676.1 or (YEPO36_RS00910 or WP_019082974.1 or WP_026017793.1 or YEPO36_RS01945 or WP_019082253.1 or YEPO36_RS07540).
- L-citrulline + H2O + 2 H+ <-> CO2 + Ammonium + Ornithine in the cytosol. L Citrulline N5 carbamoyldihydrolase, encoded by YEPO36_RS01880 or WP_019082384.1.
- L-arginine + Glycine <-> guanidinoacetic acid + Ornithine in the cytosol. Glycine Amidinotransferase, Cytosolic (EC 2.1.4.1), encoded by YEPO36_RS17310 or WP_005157047.1 or YEPO36_RS09330.
- Carbamoyl phosphate + Ornithine <-> L-citrulline + H+ + phosphate in the cytosol. ornithine carbamoyltransferase (EC 2.1.3.3), encoded by YEPO36_RS19665 or WP_026018336.1.
- H+ + Ornithine -> CO2 + Putrescine in the cytosol. Ornithine Decarboxylase (EC 4.1.1.17), encoded by (WP_019082386.1 or YEPO36_RS19840 or YEPO36_RS01860 or YEPO36_RS01910) or (YEPO36_RS02545 or WP_019082449.1).
- S-Adenosylmethioninamine + Putrescine -> 5-Methylthioadenosine + H+ + Spermidine in the cytosol. Spermidine Synthase (EC 2.5.1.16), encoded by WP_019080484.1 or YEPO36_RS16810.
- 2-acetamido-5-oxopentanoate + NADP+ + phosphate <-> N-acetyl-L-gamma-glutamyl phosphate(3-) + H+ + NADPH in the cytosol. N-acetyl-g-glutamyl-phosphate reductase (EC 1.2.1.38), encoded by YEPO36_RS21940 or WP_019084400.1.
- L-arginine + H2O -> Ornithine + Urea in the cytosol. Arginase (EC 3.5.3.1), encoded by WP_019079228.1.
- L-Glutamate 5-semialdehyde -> 1-Pyrroline-5-carboxylate + H2O + H+ in the cytosol. L-Glutamate 5-Semialdehyde Dehydratase (Spontaneous), no gene assigned.

Genes: WP_019078920.1, YEPO36_RS02650, WP_019084399.1, YEPO36_RS21935, WP_019083676.1, YEPO36_RS00910, WP_019082974.1, WP_026017793.1, YEPO36_RS01945, WP_019082253.1, YEPO36_RS07540, YEPO36_RS21940, WP_019084400.1, WP_019079228.1, YEPO36_RS01880, WP_019082384.1, YEPO36_RS17310, WP_005157047.1, YEPO36_RS09330, YEPO36_RS19665, WP_026018336.1, WP_019082386.1, YEPO36_RS19840, YEPO36_RS01860, YEPO36_RS01910, YEPO36_RS02545, WP_019082449.1, WP_019080484.1, YEPO36_RS16810

Subsystem: Urea cycle